AGORA2 Escherichia coli O111 H8 str CVM9570: Folate metabolism
Organism: Escherichia coli O111 H8 str CVM9570
24 reactions and 19 genes.

- chorismate + L-glutamine → 4-amino-4-deoxychorismate + L-glutamate in the cytosol. 4-amino-4-deoxychorismate synthase (EC 2.6.1.85), encoded by 1165945.3.1786_21.peg or 1165945.3.5223_22.peg.
- 4-amino-4-deoxychorismate → 4-Aminobenzoate + proton + Pyruvate in the cytosol. 4-aminobenzoate synthase (EC 4.1.3.38), encoded by 1165945.3.2531.peg.
- 2-Amino-4-hydroxy-6-hydroxymethyl-7,8-dihydropteridine + 4-Aminobenzoate → Dihydropteroate + Water in the cytosol. dihydropteroate synthase (EC 2.5.1.15), encoded by BD98_RS21675.
- ATP + Dihydropteroate + L-glutamate → ADP + 7,8-Dihydrofolate + proton + hydrogenphosphate in the cytosol. dihydrofolate synthase (EC 6.3.2.12), encoded by 1165945.3.1342_11_19.peg.
- 7,8-Dihydrofolate + Nicotinamide adenine dinucleotide phosphate ⇌ Folate + Nicotinamide adenine dinucleotide phosphate - reduced in the cytosol. dihydrofolate reductase (EC 1.5.1.3), encoded by BD98_RS20450 or BD98_RS14575.
- 7,8-Dihydrofolate + proton + Nicotinamide adenine dinucleotide phosphate - reduced ⇌ Nicotinamide adenine dinucleotide phosphate + 5,6,7,8-Tetrahydrofolate in the cytosol. Dihydrofolate Reductase (EC 1.5.1.3), encoded by 1165945.3.2720_12.peg.
- ATP + L-glutamate + 5,6,7,8-Tetrahydrofolate → ADP + proton + hydrogenphosphate + Tetrahydrofolyl-[Glu](2) in the cytosol. TetrahydrofolateL-glutamate gamma-ligase (ADP-forming) (EC 6.3.2.17), encoded by 1165945.3.1342_11_19.peg.
- 2-Amino-4-hydroxy-6-hydroxymethyl-7,8-dihydropteridine diphosphate + 4-Aminobenzoate → Dihydropteroate + Diphosphate in the cytosol. dihydropteroate synthase (EC 2.5.1.15), encoded by 1165945.3.3982.peg.
- 10-Formyltetrahydrofolate + ATP + 4 L-glutamate → 10-formyltetrahydrofolate-[Glu](5) + ADP + 3 Water + proton + hydrogenphosphate in the cytosol. Folylpolyglutamate Synthetase (10Fthf) (EC 6.3.2.17), encoded by BD98_RS07115 and BD98_RS07115.
- 7,8-dihydroneopterin 3-triphosphate(4-) + 3 Water → Dihydroneopterin + 2 proton + 3 hydrogenphosphate in the cytosol. alkaline phosphatase (Dihydroneopterin) (EC 3.1.3.1), encoded by BD98_RS19265.
- Dihydroneopterin → 2-Amino-4-hydroxy-6-hydroxymethyl-7,8-dihydropteridine + glycolaldehyde in the cytosol. dihydroneopterin aldolase (EC 4.1.2.25), encoded by 1165945.3.324_7.peg.
- 2-Amino-4-hydroxy-6-hydroxymethyl-7,8-dihydropteridine + ATP → 2-Amino-4-hydroxy-6-hydroxymethyl-7,8-dihydropteridine diphosphate + AMP + proton in the cytosol. 2-amino-4-hydroxy-6-hydroxymethyldihydropteridine diphosphokinase (EC 2.7.6.3), encoded by 1165945.3.4764.peg.
- meso-2,6-Diaminoheptanedioate + Water + Nicotinamide adenine dinucleotide phosphate ⇌ proton + L-2-Amino-6-oxopimelate + Nicotinamide adenine dinucleotide phosphate - reduced + Ammonium in the cytosol. Meso-diaminopimelate D-dehydrogenase (EC 1.4.1.16), encoded by 1165945.3.61.peg.
- 7,8-dihydroneopterin 3-triphosphate(4-) + Water → Dihydroneopterin monophosphate + proton + Diphosphate in the cytosol. Dihydroneopterin triphosphate pyrophosphatase (EC 3.6.1.-), no gene assigned.
- Dihydroneopterin monophosphate + Water → Dihydroneopterin + hydrogenphosphate in the cytosol. Dihydroneopterin monophosphate dephosphorylase (EC 3.6.1.-), no gene assigned.
- 5-formyltetrahydrofolate(2-) + ATP → ADP + 5,10-Methenyltetrahydrofolate + hydrogenphosphate in the cytosol. 5-Formethyltetrahydrofolate Cyclo-Ligase (EC 6.3.3.2), encoded by BD98_RS00735.
- Water + 5,10-Methenyltetrahydrofolate ⇌ 10-Formyltetrahydrofolate + proton in the cytosol. Methenyltetrahydrofolate Cyclohydrolase (EC 3.5.4.9), encoded by BD98_RS18995 and BD98_RS18995.
- 10-Formyltetrahydrofolate + Water → Formate + proton + 5,6,7,8-Tetrahydrofolate in the cytosol. formyltetrahydrofolate deformylase (EC 3.5.1.10), encoded by BD98_RS16775.
- 5,10-Methylenetetrahydrofolate + Nicotinamide adenine dinucleotide phosphate ⇌ 5,10-Methenyltetrahydrofolate + Nicotinamide adenine dinucleotide phosphate - reduced in the cytosol. Methylenetetrahydrofolate Dehydrogenase (NADP) (EC 1.5.1.5), encoded by BD98_RS18995 and BD98_RS18995.
- 5-Methyltetrahydrofolate + Nicotinamide adenine dinucleotide phosphate ⇌ 2 proton + 5,10-Methylenetetrahydrofolate + Nicotinamide adenine dinucleotide phosphate - reduced in the cytosol. methylenetetrahydrofolate reductase NADPH2 (EC 1.5.1.20), encoded by BD98_RS17775.
- GTP + Water → Formamidopyrimidine nucleoside triphosphate in the cytosol. GTP 7, 8-8, 9-Dihydrolase (EC 3.5.4.16), encoded by BD98_RS02810.
- Formamidopyrimidine nucleoside triphosphate + Water → 2,5-Diaminopyrimidine nucleoside triphosphate + Formate + proton in the cytosol. Formamidopyrimidine Nucleoside Triphosphate 7, 8-8, 9-Dihydrolase (EC 3.5.4.16), encoded by BD98_RS02810.
- 2,5-Diaminopyrimidine nucleoside triphosphate → 2,5-Diamino-6-(5-triphosphoryl-3,4-trihydroxy-2-oxopentyl)- amino-4-oxopyrimidine in the cytosol. GTP 7, 8-8, 9-Dihydrolase (EC 3.5.4.16), encoded by BD98_RS02810.
- 7,8-dihydroneopterin 3-triphosphate(4-) + Water → 2,5-Diamino-6-(5-triphosphoryl-3,4-trihydroxy-2-oxopentyl)- amino-4-oxopyrimidine in the cytosol. 2-Amino-4-Hydroxy-6- (Erythro-1, 2, 3-Trihydroxypropyl) Dihydropteridine Triphosphate 7, 8-8, 9-Dihydrolase (EC 3.5.4.16), encoded by BD98_RS02810.